iECNA114_1301 (pascalaldo/bigg_models_data): Transport, Outer Membrane
Organism: an organism or community that the file does not name
47 reactions and 25 genes.
The model file names no subsystems; reactions are grouped by the subsystem or pathway that their identifiers have in BiGG, VMH, KEGG or MetaCyc, so a group may be only a fragment of its pathway.

1. 1,4-alpha-D-glucan transport via diffusion (extracellular to periplasm) irreversible (14GLUCANtexi), EC 2.4.1.161
   1,4-alpha-D-glucan [extracellular space] => 1,4-alpha-D-glucan [periplasm]
   Genes: ECNA114_4193

2. N-acetylneuraminate transport via diffusion (extracellular to periplasm) (ACNAMtex)
   N-Acetylneuraminate [extracellular space] <=> N-Acetylneuraminate [periplasm]
   Genes: ECNA114_4555 or ECNA114_1015 or ECNA114_2308

3. adenosine transport via diffusion (extracellular to periplasm) (ADNtex)
   Adenosine [extracellular space] <=> Adenosine [periplasm]
   Genes: ECNA114_0388

4. Adenosylcobalimin transport via ton system (extermal) (ADOCBLtonex)
   Adenosylcobalamin [extracellular space] + H+ [periplasm] => Adenosylcobalamin [periplasm] + H+ [cytosol]
   Genes: ECNA114_4108 and (ECNA114_1423 and ECNA114_3087 and ECNA114_3088)

5. aerobactin secretion (to extracellular) (ARBTNtex)
   aerobactin minus Fe3 [periplasm] + H+ [periplasm] => aerobactin minus Fe3 [extracellular space] + H+ [cytosol]

6. aerobactin transport via ton system (extracellular) (ARBTNtonex)
   Aerobactin [extracellular space] + H+ [periplasm] => Aerobactin [periplasm] + H+ [cytosol]

7. Cobinamide transport via ton system (extermal) (CBItonex)
   Cobinamide [extracellular space] + H+ [periplasm] => Cobinamide [periplasm] + H+ [cytosol]
   Genes: ECNA114_4108 and (ECNA114_1423 and ECNA114_3087 and ECNA114_3088)

8. Cob(1)alamin transport via ton system (extermal) (CBL1tonex)
   Cob(I)alamin [extracellular space] + H+ [periplasm] => Cob(I)alamin [periplasm] + H+ [cytosol]
   Genes: ECNA114_4108 and (ECNA114_1423 and ECNA114_3087 and ECNA114_3088)

9. Chloramphenicol transport via TolC system (CMtpp)
   Chloramphenicol [periplasm] + H+ [periplasm] => Chloramphenicol [extracellular space] + H+ [cytosol]
   Genes: ECNA114_0442 and ECNA114_2537 and ECNA114_3126

10. Coprogen transport via ton system (extracellular) (CPGNtonex)
   coprogen [extracellular space] + H+ [periplasm] => coprogen [periplasm] + H+ [cytosol]
   Genes: ECNA114_1159 and (ECNA114_1423 and ECNA114_3087 and ECNA114_3088)

11. copper transport out via proton antiport (CUt3)
   Cu+ [cytosol] + H+ [extracellular space] => Cu+ [extracellular space] + H+ [cytosol]
   Genes: ECNA114_0503 and ECNA114_0504 and ECNA114_0505 and ECNA114_0506

12. deoxyadenosine transport via diffusion (extracellular to periplasm) (DADNtex)
   Deoxyadenosine [extracellular space] <=> Deoxyadenosine [periplasm]
   Genes: ECNA114_0388

13. deoxycytidine transport via diffusion (extracellular to periplasm) (DCYTtex)
   Deoxycytidine [extracellular space] <=> Deoxycytidine [periplasm]
   Genes: ECNA114_0388

14. Fatty acid (dodecanoate) transport via facilitated irreversible diffusion (extracellular to periplasm) (DDCAtexi)
   Dodecanoate (n-C12:0) [extracellular space] => Dodecanoate (n-C12:0) [periplasm]
   Genes: ECNA114_2435

15. Doxorubicin transport via TolC system (DOXRBCNtpp)
   doxorubicin [periplasm] + H+ [periplasm] => doxorubicin [extracellular space] + H+ [cytosol]
   Genes: ECNA114_0442 and ECNA114_2537 and ECNA114_3126

16. deoxyuridine transport via diffusion (extracellular to periplasm) (DURItex)
   Deoxyuridine [extracellular space] <=> Deoxyuridine [periplasm]
   Genes: ECNA114_0388

17. ferric-dicitrate transport via ton system (extracellular) (FE3DCITtonex)
   Fe(III)dicitrate [extracellular space] + H+ [periplasm] => Fe(III)dicitrate [periplasm] + H+ [cytosol]
   Genes: ECNA114_2544 and (ECNA114_1423 and ECNA114_3087 and ECNA114_3088)

18. ferric 2,3-dihydroxybenzoylserine transport via ton system (extracellular) (FE3DHBZStonex)
   ferric 2,3-dihydroxybenzoylserine [extracellular space] + H+ [periplasm] => ferric 2,3-dihydroxybenzoylserine [periplasm] + H+ [cytosol]
   Genes: (ECNA114_0738 and (ECNA114_1423 and ECNA114_3087 and ECNA114_3088)) or (ECNA114_2246 and (ECNA114_1423 and ECNA114_3087 and ECNA114_3088))

19. Fe(III)hydroxamine transport via ton system (extracellular) (FE3HOXtonex)
   Fe(III)hydroxamate [extracellular space] + H+ [periplasm] => Fe(III)hydroxamate [periplasm] + H+ [cytosol]
   Genes: ECNA114_0141 and (ECNA114_1423 and ECNA114_3087 and ECNA114_3088)

20. ferrichrome transport via ton system (extracellular) (FECRMtonex)
   Ferrichrome [extracellular space] + H+ [periplasm] => Ferrichrome [periplasm] + H+ [cytosol]
   Genes: ECNA114_0141 and (ECNA114_1423 and ECNA114_3087 and ECNA114_3088)

21. Fe-enterobactin transport via ton system (extracellular) (FEENTERtonex)
   Fe-enterobactin [extracellular space] + H+ [periplasm] => Fe-enterobactin [periplasm] + H+ [cytosol]
   Genes: ECNA114_0525 and (ECNA114_1423 and ECNA114_3087 and ECNA114_3088)

22. ferroxamine transport via ton system (extracellular) (FEOXAMtonex)
   ferroxamine [extracellular space] + H+ [periplasm] => ferroxamine [periplasm] + H+ [cytosol]
   Genes: ECNA114_0141 and (ECNA114_1423 and ECNA114_3087 and ECNA114_3088)

23. Fusidic acid transport via TolC system (FUSAtpp)
   fusidic acid [periplasm] + H+ [periplasm] => fusidic acid [extracellular space] + H+ [cytosol]
   Genes: ECNA114_0442 and ECNA114_2537 and ECNA114_3126

24. Guanine transport via diffusion (extracellular to periplasm) (GUAtex)
   Guanine [extracellular space] <=> Guanine [periplasm]
   Genes: ECNA114_0388

25. Hexadecanoate transport via facilitated irreversible diffusion (extracellular to periplasm) (HDCAtexi)
   Hexadecanoate (n-C16:0) [extracellular space] => Hexadecanoate (n-C16:0) [periplasm]
   Genes: ECNA114_2435

26. Hexadecenoate transport via facilitated irreversible diffusion (extracellular to periplasm) (HDCEAtexi)
   Hexadecenoate (n-C16:1) [extracellular space] => Hexadecenoate (n-C16:1) [periplasm]
   Genes: ECNA114_2435

27. inosine transport via diffusion (extracellular to periplasm) (INStex)
   Inosine [extracellular space] <=> Inosine [periplasm]
   Genes: ECNA114_0388

28. maltohexaose transport via diffusion (extracellular to periplasm) irreversible (MALTHXtexi)
   Maltohexaose [extracellular space] => Maltohexaose [periplasm]
   Genes: ECNA114_4193

29. maltopentaoseMaltotriose transport via diffusion (extracellular to periplasm) irreversible (MALTPTtexi)
   Maltopentaose [extracellular space] => Maltopentaose [periplasm]
   Genes: ECNA114_4193

30. Maltotriose transport via diffusion (extracellular to periplasm) irreversible (MALTTRtexi)
   Maltotriose [extracellular space] => Maltotriose [periplasm]
   Genes: ECNA114_4193

31. maltotetraoseMaltotriose transport via diffusion (extracellular to periplasm) irreversible (MALTTTRtexi)
   Maltotetraose [extracellular space] => Maltotetraose [periplasm]
   Genes: ECNA114_4193

32. maltoseMaltotriose transport via diffusion (extracellular to periplasm) irreversible (MALTtexi)
   Maltose [extracellular space] => Maltose [periplasm]
   Genes: ECNA114_4193

33. Minocycline transport via TolC system (MINCYCtpp)
   H+ [periplasm] + minocycline [periplasm] => H+ [cytosol] + minocycline [extracellular space]
   Genes: ECNA114_0442 and ECNA114_2537 and ECNA114_3126

34. myo-inositol phosphate transport via diffusion (extracellular to periplasm) (MINOHPtexi)
   myo-Inositol hexakisphosphate [extracellular space] => myo-Inositol hexakisphosphate [periplasm]

35. Octadecanoate transport via facilitated irreversible diffusion (extracellular to periplasm) (OCDCAtexi)
   octadecanoate (n-C18:0) [extracellular space] => octadecanoate (n-C18:0) [periplasm]
   Genes: ECNA114_2435

36. Octadecenoate (n-C18:1) transport via facilitated irreversible diffusion (extracellular to periplasm) (OCDCEAtexi)
   octadecenoate (n-C18:1) [extracellular space] => octadecenoate (n-C18:1) [periplasm]
   Genes: ECNA114_2435

37. protoheme transport irreversible out via diffusion (periplasm to extracellular) (PHEMEtiex)
   Protoheme [periplasm] => Protoheme [extracellular space]

38. Tetradecanoate transport via facilitated irreversible diffusion (extracellular to periplasm) (TTDCAtexi)
   tetradecanoate (n-C14:0) [extracellular space] => tetradecanoate (n-C14:0) [periplasm]
   Genes: ECNA114_2435

39. Tetradecenoate transport via facilitated irreversible diffusion (extracellular to periplasm) (TTDCEAtexi)
   tetradecenoate (n-C14:1) [extracellular space] => tetradecenoate (n-C14:1) [periplasm]
   Genes: ECNA114_2435

40. Tetracycline transport via TolC system (TTRCYCtpp)
   H+ [periplasm] + tetracycline [periplasm] => H+ [cytosol] + tetracycline [extracellular space]
   Genes: ECNA114_0442 and ECNA114_2537 and ECNA114_3126

41. uridine transport via diffusion (extracellular to periplasm) (URItex)
   Uridine [extracellular space] <=> Uridine [periplasm]
   Genes: ECNA114_0388

42. Salmochelin S4 Fe III transport via ton system extracellular (SALCHS4FEtonex)
   H+ [periplasm] + Salmochelin-S4-Fe-III [extracellular space] => H+ [cytosol] + Salmochelin-S4-Fe-III [periplasm]
   Genes: (ECNA114_0525 or ECNA114_2246) and (ECNA114_1423 and ECNA114_3087 and ECNA114_3088)

43. 4-hydroxyphenylacetate transport via diffusion (extracellular to periplasm) (HPAtex)
   4-Hydroxyphenylacetate [extracellular space] <=> 4-Hydroxyphenylacetate [periplasm]
   Genes: ECNA114_0261 or ECNA114_1015 or ECNA114_1539 or ECNA114_2308

44. Novobiocin transport via diffusion (extracellular to periplasm) (NOVBCNtex)
   novobiocin [extracellular space] <=> novobiocin [periplasm]
   Genes: none (spontaneous)

45. Novobiocin transport via TolC system (NOVBCNtpp)
   H+ [periplasm] + novobiocin [periplasm] => H+ [cytosol] + novobiocin [extracellular space]
   Genes: ECNA114_0442 and ECNA114_2537 and ECNA114_3126

46. Rifampin transport via diffusion (extracellular to periplasm) (RFAMPtex)
   rifampin [extracellular space] <=> rifampin [periplasm]
   Genes: none (spontaneous)

47. Rifampin transport via TolC system (RFAMPtpp)
   H+ [periplasm] + rifampin [periplasm] => H+ [cytosol] + rifampin [extracellular space]
   Genes: ECNA114_0442 and ECNA114_2537 and ECNA114_3126